Starch and sucrose metabolism in Staphylococcus aureus M0235
Subsystem of AGORA2 Staphylococcus aureus M0235, a genome-scale metabolic model of Staphylococcus aureus M0235, version 2.01. It holds 5 reactions and 3 genes.

reaction | equation | compartment | EC | gene rule | PMID
FFSD: beta-fructofuranosidase | H2O + Sucrose 6-phosphate → D-Fructose + D-Glucose 6-phosphate | cytosol | 3.2.1.26 | - | -
MALT: Alpha-Glucosidase | H2O + Maltose → 2 D-glucose | cytosol | 3.2.1.20 | UGI_RS13890 | -
MALT6PH: maltose-6-phosphate hydrolase | H2O + Maltose 6-phosphate → D-Glucose 6-phosphate + D-glucose | cytosol | 3.2.1.122 | - | -
MALTATr: maltose O-acetyltransferase | Acetyl-CoA + Maltose ⇌ Acetyl-maltose + CoA | cytosol | 2.3.1.79 | UGI_RS05925 | -
TRE6PH: trehalose-6-phosphate hydrolase | H2O + alpha,alpha-Trehalose 6-phosphate → D-Glucose 6-phosphate + D-glucose | cytosol | 3.2.1.93 | UGI_RS08845 | -

Genes: UGI_RS13890, UGI_RS05925, UGI_RS08845